Betaproteobacteria_bacterium (AuReMe/HoloInteract): 8-amino-7-oxononanoate biosynthesis I
Organism: Betaproteobacteria bacterium
9 reactions and 7 genes.

1. malonyl-ACP O-methyltransferase BioC
   S-adenosyl-L-methionine + a malonyl-[acp] → a malonyl-[acp] methyl ester + S-adenosyl-L-homocysteine  (cytosol)
   Genes: IPN24_08035

2. 3-oxo-glutaryl-[acp] methyl ester synthase
   a malonyl-[acp] methyl ester + a malonyl-[acp] + H+ → a 3-oxoglutaryl-[acp] methyl ester + CO2 + a soluble [acyl-carrier protein]  (cytosol)
   Genes: IPN24_14055

3. 3-oxo-glutaryl-[acp] methyl ester reductase
   a 3-oxoglutaryl-[acp] methyl ester + NADPH + H+ → a (3R)-3-hydroxyglutaryl-[acp] methyl ester + NADP+  (cytosol)
   Genes: (IPN24_14065) or (IPN24_05075)

4. 3-hydroxyacyl-ACP dehydratase FabZ
   a (3R)-3-hydroxyglutaryl-[acp] methyl ester → a (2E)-enoylglutaryl-[acp] methyl ester + H2O  (cytosol)
   Genes: IPN24_14910

5. beta-ketoacyl-ACP synthase II
   a glutaryl-[acp] methyl ester + a malonyl-[acp] + H+ → a 3-oxopimeloyl-[acp] methyl ester + CO2 + a soluble [acyl-carrier protein]  (cytosol)
   Genes: IPN24_14055

6. 3-oxoacyl-ACP reductase FabG
   a 3-oxopimeloyl-[acp] methyl ester + NADPH + H+ → a (3R)-3-hydroxypimeloyl-[acp] methyl ester + NADP+  (cytosol)
   Genes: (IPN24_14065) or (IPN24_05075)

7. 3-hydroxyacyl-ACP dehydratase FabZ
   a (3R)-3-hydroxypimeloyl-[acp] methyl ester → a (2E)-enoylpimeloyl-[acp] methyl ester + H2O  (cytosol)
   Genes: IPN24_14910

8. pimeloyl-ACP methyl ester esterase BioH
   a pimeloyl-[acp] methyl ester + H2O → a pimeloyl-[acp] + methanol + H+  (cytosol)
   Genes: IPN24_08030

9. 8-amino-7-oxononanoate synthase
   a pimeloyl-[acp] + L-alanine + H+ → (8S)-8-amino-7-oxononanoate + CO2 + a soluble [acyl-carrier protein]  (cytosol)
   Genes: IPN24_08025